De Novo Triacylglycerol Biosynthesis TG(8:0/17:0/i-18:0) (SMP0037264, PW038167)

Organism: Homo sapiens
Category: Metabolic

Summary:
A triglyceride (TG, triacylglycerol, TAG, or triacylglyceride) is an ester derived from glycerol and three fatty acids. Triglycerides are the main constituents of body fat in humans and other animals, as well as vegetable fat. They are also present in the blood to enable the bidirectional transference of adipose fat and blood glucose from the liver, and are a major component of human skin oils. (Wikipedia) De novo biosynthesis of triglycerides is also known as the phosphatidic acid pathway, and it is mainly associated with the liver and adipose tissue. All membrane-localized enzymes are coloured dark green in the image. First, dihydroxyacetone phosphate (or glycerone phosphate) from glycolysis is used by the cytosolic enzyme glycerol-3-phosphate dehydrogenase [NAD(+)] to synthesize sn-glycerol 3-phosphate. Second, the mitochondrial outer membrane enzyme glycerol-3-phosphate acyltransferase esterifies an acyl-group to the sn-1 position of sn-glycerol 3-phosphate to form 1-acyl-sn-glycerol 3-phosphate (lysophosphatidic acid or LPA). The next three steps are localized to the endoplasmic reticulum membrane. The enzyme 1-acyl-sn-glycerol-3-phosphate acyltransferase converts LPA into phosphatidic acid (1,2-diacyl-sn-glycerol 3-phosphate) by esterifying an acyl-group to the sn-2 position of the glycerol backbone. Next, magnesium-dependent phosphatidate phosphatase catalyzes the conversion of phosphatidic acid into diacylglycerol. Last, the enzyme diacylglycerol O-acyltransferase synthesizes triacylglycerol from diacylglycerol and a fatty acyl-CoA.

Proteins:
Glycerol-3-phosphate acyltransferase 1, mitochondrial (GPAM, Q9HCL2); Glycerol-3-phosphate dehydrogenase [NAD(+)], cytoplasmic (GPD1, P21695); 1-acyl-sn-glycerol-3-phosphate acyltransferase alpha (AGPAT1, Q99943); Diacylglycerol O-acyltransferase 1 (DGAT1, O75907); Phosphatidate phosphatase LPIN1 (LPIN1, Q14693)

Metabolites:
Coenzyme A; DG(8:0/17:0/0:0); Dihydroxyacetone phosphate; Glycerol 3-phosphate; Heptadecanoyl-CoA; Hydrogen Ion; Isooctadecanoyl-CoA; LPA(8:0/0:0); NAD; NADH; Octanoyl-CoA; PA(8:0/17:0); Phosphate; TG(8:0/17:0/i-18:0); Water

Reactions:
1. NADH + Dihydroxyacetone phosphate + Hydrogen Ion => NAD + Glycerol 3-phosphate; enzyme: Glycerol-3-phosphate dehydrogenase [NAD(+)], cytoplasmic (GPD1)
2. Octanoyl-CoA + Glycerol 3-phosphate => Coenzyme A + LPA(8:0/0:0); enzyme: Glycerol-3-phosphate acyltransferase 1, mitochondrial (GPAM)
3. LPA(8:0/0:0) + Heptadecanoyl-CoA => Coenzyme A + PA(8:0/17:0); enzyme: 1-acyl-sn-glycerol-3-phosphate acyltransferase alpha (AGPAT1)
4. Water + PA(8:0/17:0) => Phosphate + DG(8:0/17:0/0:0); enzyme: Phosphatidate phosphatase LPIN1 (LPIN1)
5. Isooctadecanoyl-CoA + DG(8:0/17:0/0:0) => Coenzyme A + TG(8:0/17:0/i-18:0); enzyme: Diacylglycerol O-acyltransferase 1 (DGAT1)

Linked pathways:
Glycolysis via Dihydroxyacetone phosphate

References:
PMID 18238778, PMID 21873652, PMID 16214399, PMID 8944226, PMID 24549054, PMID 7772607, PMID 14702039, PMID 17974005